AGORA 1.03 Vibrio furnissii NCTC 11218: Nitrogen metabolism
Organism: Vibrio furnissii NCTC 11218
8 reactions and 16 genes.

reaction | equation | compartment | EC | gene rule | PMID
NO3rPmq: Respiratory nitrate reductase, periplasmic (Menaquinol) | Menaquinol 8 [cytosol] + Nitrate [extracellular space] -> H2O [extracellular space] + Menaquinone 8 [cytosol] + Nitrite [extracellular space] | several | - | 903510.3.peg.1583 and 903510.3.peg.1584 and 903510.3.peg.3357 and 903510.3.peg.3358 and 903510.3.peg.3359 and 903510.3.peg.3360 and 903510.3.peg.3361 | -
NO3rPuq: Respiratory nitrate reductase, periplasmic (Ubiquinol) | Nitrate [extracellular space] + Ubiquinol-8 [cytosol] -> H2O [extracellular space] + Nitrite [extracellular space] + Ubiquinone-8 [cytosol] | several | - | 903510.3.peg.1583 and 903510.3.peg.1584 and 903510.3.peg.3357 and 903510.3.peg.3358 and 903510.3.peg.3359 and 903510.3.peg.3360 and 903510.3.peg.3361 | -
NODOx: nitric oxide dioxygenase | NADH + 2 Nitric oxide + 2 O2 -> H+ + NAD+ + 2 Nitrate | cytosol | 1.14.12.17 | g.3645.peg.3701 | -
NO3R1: Nitrate reductase (Ubiquinol-8) | 2 H+ [cytosol] + Nitrate [cytosol] + Ubiquinol-8 [cytosol] -> H2O [cytosol] + 2 H+ [extracellular space] + Nitrite [cytosol] + Ubiquinone-8 [cytosol] | several | - | g.3645.peg.624 or g.3645.peg.2469 or (unknown gene and (g.3645.peg.565 or g.3645.peg.2194) and unknown gene and g.3645.peg.2981) | -
NO3R2: Nitrate reductase (Menaquinol-8) | 2 H+ [cytosol] + Menaquinol 8 [cytosol] + Nitrate [cytosol] -> H2O [cytosol] + 2 H+ [extracellular space] + Menaquinone 8 [cytosol] + Nitrite [cytosol] | several | - | (g.3645.peg.2376 or g.3645.peg.162) or g.3645.peg.624 or g.3645.peg.2469 | -
NTRARx: nitrate reductase NADH | H+ + NADH + Nitrate -> H2O + NAD+ + Nitrite | cytosol | - | 903510.3.peg.1497 | -
NTRARy: nitrate reductase NADPH | H+ + NADPH + Nitrate -> H2O + NADP+ + Nitrite | cytosol | - | 903510.3.peg.1497 | -
NODOy: nitric oxide dioxygenase | NADPH + 2 Nitric oxide + 2 O2 -> H+ + NADP+ + 2 Nitrate | cytosol | 1.14.12.17 | g.3645.peg.3701 | -

Genes: g.3645.peg.624, g.3645.peg.2469, g.3645.peg.565, g.3645.peg.2194, g.3645.peg.2981, g.3645.peg.2376, g.3645.peg.162, 903510.3.peg.1583, 903510.3.peg.1584, 903510.3.peg.3357, 903510.3.peg.3358, 903510.3.peg.3359, 903510.3.peg.3360, 903510.3.peg.3361, g.3645.peg.3701, 903510.3.peg.1497